A KEGG organism pathway
Organism: Dyella terrae (Prokaryotes > Bacteria > other Gammaproteobacteria > Dyella) (part 3 of 8)
Projected from a reference pathway through KEGG orthologs, so not all of it need apply to this organism.

Reaction sequence 18:
(4) (Z)-But-2-ene-1,2,3-tricarboxylate <=> (2S,3R)-3-Hydroxybutane-1,2,3-tricarboxylate. (2S,3R)-3-Hydroxybutane-1,2,3-tricarboxylate <=> (Z)-But-2-ene-1,2,3-tricarboxylate + H2O (R04425, EC 4.2.1.99). Catalysed by aconitate hydratase 2 / 2-methylisocitrate dehydratase: DYST_00264.
(5) (2S,3R)-3-Hydroxybutane-1,2,3-tricarboxylate <=> Succinate. (2S,3R)-3-Hydroxybutane-1,2,3-tricarboxylate <=> Pyruvate + Succinate (R00409, EC 4.1.3.30). Catalysed by isocitrate/methylisocitrate lyase: DYST_03281; methylisocitrate lyase: DYST_01335.
(6) Succinate <=> Fumarate. Reaction R02164 (DYST_04861, DYST_04862, DYST_04859, DYST_04860), as in step 8 of reaction sequence 3.
(7) Fumarate <=> (S)-Malate. Reaction R01082 (DYST_04091, DYST_00039), as in step 9 of reaction sequence 3.
(8) (S)-Malate <=> Oxaloacetate. Reaction R00342 (DYST_01340), as in step 10 of reaction sequence 3.

Reaction sequence 19:
(1) ADP <=> dADP. dADP + Thioredoxin disulfide + H2O <=> Thioredoxin + ADP (R02017, EC 1.17.4.1). Catalysed by ribonucleoside-diphosphate reductase alpha chain: DYST_02371, DYST_02596; ribonucleoside-diphosphate reductase beta chain: DYST_02598.
(2) dADP <=> dATP. ATP + dADP <=> ADP + dATP (R01137, EC 2.7.4.6). Catalysed by nucleoside-diphosphate kinase: DYST_00441.
(3) New starting compound: GDP <=> dGDP. dGDP + Thioredoxin disulfide + H2O <=> GDP + Thioredoxin (R02019, EC 1.17.4.1). Catalysed by ribonucleoside-diphosphate reductase alpha chain: DYST_02371, DYST_02596; ribonucleoside-diphosphate reductase beta chain: DYST_02598.
(4) dGDP <=> dGTP. ATP + dGDP <=> ADP + dGTP (R01857, EC 2.7.4.6). Catalysed by nucleoside-diphosphate kinase: DYST_00441.
(5) New starting compound: CDP <=> dCDP. dCDP + Thioredoxin disulfide + H2O <=> Thioredoxin + CDP (R02024, EC 1.17.4.1). Catalysed by ribonucleoside-diphosphate reductase alpha chain: DYST_02371, DYST_02596; ribonucleoside-diphosphate reductase beta chain: DYST_02598.
(6) dCDP <=> dCTP. ATP + dCDP <=> ADP + dCTP (R02326, EC 2.7.4.6). Catalysed by nucleoside-diphosphate kinase: DYST_00441.
(7) New starting compound: UDP <=> dUDP. dUDP + Thioredoxin disulfide + H2O <=> Thioredoxin + UDP (R02018, EC 1.17.4.1). Catalysed by ribonucleoside-diphosphate reductase alpha chain: DYST_02371, DYST_02596; ribonucleoside-diphosphate reductase beta chain: DYST_02598.
(8) dUDP <=> dUTP. ATP + dUDP <=> ADP + dUTP (R02331, EC 2.7.4.6). Catalysed by nucleoside-diphosphate kinase: DYST_00441.

Reaction sequence 20:
(1) L-Glutamyl-tRNA(Glu) <=> (S)-4-Amino-5-oxopentanoate. Reaction R04109 (DYST_04391), as in step 2 of reaction sequence 8.
(2) (S)-4-Amino-5-oxopentanoate <=> 5-Aminolevulinate. Reaction R02272 (DYST_02404), as in step 3 of reaction sequence 8.
(3) 5-Aminolevulinate <=> Porphobilinogen. Reaction R00036 (DYST_03435), as in step 4 of reaction sequence 8.
(4) Porphobilinogen <=> Hydroxymethylbilane. Reaction R00084 (DYST_03141), as in step 5 of reaction sequence 8.
(5) Hydroxymethylbilane <=> Uroporphyrinogen III. Reaction R03165 (DYST_02507), as in step 6 of reaction sequence 8.
(6) Uroporphyrinogen III <=> Precorrin 2. 2 S-Adenosyl-L-methionine + Uroporphyrinogen III <=> 2 S-Adenosyl-L-homocysteine + Precorrin 2 (R03194, EC 2.1.1.107). Catalysed by uroporphyrin-III C-methyltransferase / precorrin-2 dehydrogenase / sirohydrochlorin ferrochelatase: DYST_00033; uroporphyrin-III C-methyltransferase: DYST_02506.
(7) Precorrin 2 <=> Sirohydrochlorin. Precorrin 2 + NAD+ <=> Sirohydrochlorin + NADH + H+ (R03947, EC 1.3.1.76). Catalysed by uroporphyrin-III C-methyltransferase / precorrin-2 dehydrogenase / sirohydrochlorin ferrochelatase: DYST_00033.
(8) Sirohydrochlorin <=> Siroheme. Siroheme + 2 H+ <=> Fe2+ + Sirohydrochlorin (R02864, EC 4.99.1.4). Catalysed by uroporphyrin-III C-methyltransferase / precorrin-2 dehydrogenase / sirohydrochlorin ferrochelatase: DYST_00033.

Reaction sequence 21:
(1) L-Glutamate <=> N-Acetyl-L-glutamate. Acetyl-CoA + L-Glutamate <=> CoA + N-Acetyl-L-glutamate (R00259, EC 2.3.1.1). Catalysed by bifunctional N-acetylglutamate synthase/kinase: DYST_01676.
(2) N-Acetyl-L-glutamate <=> N-Acetyl-L-glutamate 5-phosphate. ATP + N-Acetyl-L-glutamate <=> ADP + N-Acetyl-L-glutamate 5-phosphate (R02649, EC 2.7.2.8). Catalysed by bifunctional N-acetylglutamate synthase/kinase: DYST_01676.
(3) N-Acetyl-L-glutamate 5-phosphate <=> N-Acetyl-L-glutamate 5-semialdehyde. N-Acetyl-L-glutamate 5-semialdehyde + Orthophosphate + NADP+ <=> N-Acetyl-L-glutamate 5-phosphate + NADPH + H+ (R03443, EC 1.2.1.38). Catalysed by N-acetyl-gamma-glutamyl-phosphate reductase: DYST_01675.
(4) N-Acetyl-L-glutamate 5-semialdehyde <=> N-Acetylornithine. N-Acetylornithine + 2-Oxoglutarate <=> N-Acetyl-L-glutamate 5-semialdehyde + L-Glutamate (R02283, EC 2.6.1.11). Catalysed by acetylornithine/N-succinyldiaminopimelate aminotransferase: DYST_02407.
(5) N-Acetylornithine + Carbamoyl phosphate <=> N-Acetyl-L-citrulline. Carbamoyl phosphate + N-Acetylornithine <=> Orthophosphate + N-Acetyl-L-citrulline (R07245, EC 2.1.3.9). Catalysed by N-acetylornithine carbamoyltransferase: DYST_01682.
(6) N-Acetyl-L-citrulline <=> L-Citrulline. N-Acetyl-L-citrulline + H2O <=> Acetate + L-Citrulline (R09107, EC 3.5.1.16). Catalysed by acetylornithine deacetylase: DYST_01677.
(7) L-Citrulline + L-Aspartate <=> N-(L-Arginino)succinate. ATP + L-Citrulline + L-Aspartate <=> AMP + Diphosphate + N-(L-Arginino)succinate (R01954, EC 6.3.4.5). Catalysed by argininosuccinate synthase: DYST_01679.
(8) N-(L-Arginino)succinate <=> L-Arginine + Fumarate. N-(L-Arginino)succinate <=> Fumarate + L-Arginine (R01086, EC 4.3.2.1). Catalysed by argininosuccinate lyase: DYST_01674.

Reaction sequence 22:
(1) GTP <=> Formamidopyrimidine nucleoside triphosphate. Reaction R00428 (DYST_02523, DYST_00632, DYST_01690), as in step 1 of reaction sequence 4.
(2) Formamidopyrimidine nucleoside triphosphate <=> 2,5-Diaminopyrimidine nucleoside triphosphate. Reaction R05046 (DYST_02523, DYST_00632, DYST_01690), as in step 2 of reaction sequence 4.
(3) 2,5-Diaminopyrimidine nucleoside triphosphate <=> 2,5-Diamino-6-(5'-triphosphoryl-3',4'-trihydroxy-2'-oxopentyl)-amino-4-oxopyrimidine. Reaction R05048 (DYST_02523, DYST_00632, DYST_01690), as in step 3 of reaction sequence 4.
(4) 2,5-Diamino-6-(5'-triphosphoryl-3',4'-trihydroxy-2'-oxopentyl)-amino-4-oxopyrimidine <=> 7,8-Dihydroneopterin 3'-triphosphate. Reaction R04639 (DYST_02523, DYST_00632, DYST_01690), as in step 4 of reaction sequence 4.
(5) 7,8-Dihydroneopterin 3'-triphosphate <=> 6-Carboxy-5,6,7,8-tetrahydropterin. 7,8-Dihydroneopterin 3'-triphosphate + H2O <=> 6-Carboxy-5,6,7,8-tetrahydropterin + Acetaldehyde + Triphosphate (R09959, EC 4.1.2.50). Catalysed by 6-pyruvoyltetrahydropterin/6-carboxytetrahydropterin synthase: DYST_03244.
(6) 6-Carboxy-5,6,7,8-tetrahydropterin <=> 7-Carboxy-7-carbaguanine. 6-Carboxy-5,6,7,8-tetrahydropterin <=> 7-Carboxy-7-carbaguanine + Ammonia (R10002, EC 4.3.99.3). Catalysed by 7-carboxy-7-deazaguanine synthase: DYST_04032.
(7) 7-Carboxy-7-carbaguanine <=> 7-Cyano-7-carbaguanine. 2 ATP + Ammonia + 7-Carboxy-7-carbaguanine <=> 2 AMP + 2 Diphosphate + 7-Cyano-7-carbaguanine (R09978, EC 6.3.4.20). Catalysed by 7-cyano-7-deazaguanine synthase: DYST_04033.
(8) 7-Cyano-7-carbaguanine <=> 7-Aminomethyl-7-carbaguanine. 7-Aminomethyl-7-carbaguanine + 2 NADP+ <=> 7-Cyano-7-carbaguanine + 2 NADPH + 2 H+ (R07605, EC 1.7.1.13). Catalysed by 7-cyano-7-deazaguanine reductase: DYST_02708.

Reaction sequence 23:
(1) Phosphoenolpyruvate + D-Erythrose 4-phosphate <=> 2-Dehydro-3-deoxy-D-arabino-heptonate 7-phosphate. Phosphoenolpyruvate + D-Erythrose 4-phosphate + H2O <=> 2-Dehydro-3-deoxy-D-arabino-heptonate 7-phosphate + Orthophosphate (R01826, EC 2.5.1.54). Catalysed by 3-deoxy-7-phosphoheptulonate synthase: DYST_04448, DYST_04536.
(2) 2-Dehydro-3-deoxy-D-arabino-heptonate 7-phosphate <=> 3-Dehydroquinate. 2-Dehydro-3-deoxy-D-arabino-heptonate 7-phosphate <=> 3-Dehydroquinate + Orthophosphate (R03083, EC 4.2.3.4). Catalysed by 3-dehydroquinate synthase: DYST_04273.
(3) 3-Dehydroquinate <=> 3-Dehydroshikimate. 3-Dehydroquinate <=> 3-Dehydroshikimate + H2O (R03084, EC 4.2.1.10). Catalysed by 3-dehydroquinate dehydratase II: DYST_02475.
(4) 3-Dehydroshikimate <=> Shikimate. Shikimate + NADP+ <=> 3-Dehydroshikimate + NADPH + H+ (R02413, EC 1.1.1.25). Catalysed by shikimate dehydrogenase: DYST_03116.
(5) Shikimate <=> Shikimate 3-phosphate. ATP + Shikimate <=> ADP + Shikimate 3-phosphate (R02412, EC 2.7.1.71). Catalysed by shikimate kinase: DYST_04274.
(6) Shikimate 3-phosphate <=> 5-O-(1-Carboxyvinyl)-3-phosphoshikimate. Phosphoenolpyruvate + Shikimate 3-phosphate <=> Orthophosphate + 5-O-(1-Carboxyvinyl)-3-phosphoshikimate (R03460, EC 2.5.1.19). Catalysed by 3-phosphoshikimate 1-carboxyvinyltransferase: DYST_00422.
(7) 5-O-(1-Carboxyvinyl)-3-phosphoshikimate <=> Chorismate. 5-O-(1-Carboxyvinyl)-3-phosphoshikimate <=> Chorismate + Orthophosphate (R01714, EC 4.2.3.5). Catalysed by chorismate synthase: DYST_01215.

Reaction sequence 24:
(1) D-Fructose 6-phosphate <=> D-Glucosamine 6-phosphate. L-Glutamine + D-Fructose 6-phosphate <=> L-Glutamate + D-Glucosamine 6-phosphate (R00768, EC 2.6.1.16). Catalysed by glutamine---fructose-6-phosphate transaminase (isomerizing): DYST_02143, DYST_02857.
(2) D-Glucosamine 6-phosphate <=> alpha-D-Glucosamine 1-phosphate. alpha-D-Glucosamine 1-phosphate <=> D-Glucosamine 6-phosphate (R02060, EC 5.4.2.10). Catalysed by phosphoglucosamine mutase: DYST_00271.
(3) alpha-D-Glucosamine 1-phosphate <=> N-Acetyl-alpha-D-glucosamine 1-phosphate. Acetyl-CoA + alpha-D-Glucosamine 1-phosphate <=> CoA + N-Acetyl-alpha-D-glucosamine 1-phosphate (R05332, EC 2.3.1.157). Catalysed by bifunctional UDP-N-acetylglucosamine pyrophosphorylase / glucosamine-1-phosphate N-acetyltransferase: DYST_03256.
(4) N-Acetyl-alpha-D-glucosamine 1-phosphate <=> UDP-N-acetyl-alpha-D-glucosamine. UTP + N-Acetyl-alpha-D-glucosamine 1-phosphate <=> Diphosphate + UDP-N-acetyl-alpha-D-glucosamine (R00416, EC 2.7.7.23). Catalysed by bifunctional UDP-N-acetylglucosamine pyrophosphorylase / glucosamine-1-phosphate N-acetyltransferase: DYST_03256.
(5) UDP-N-acetyl-alpha-D-glucosamine <=> UDP-N-acetyl-3-(1-carboxyvinyl)-D-glucosamine. Phosphoenolpyruvate + UDP-N-acetyl-alpha-D-glucosamine <=> UDP-N-acetyl-3-(1-carboxyvinyl)-D-glucosamine + Orthophosphate (R00660, EC 2.5.1.7). Catalysed by UDP-N-acetylglucosamine 1-carboxyvinyltransferase: DYST_04139.
(6) UDP-N-acetyl-3-(1-carboxyvinyl)-D-glucosamine <=> UDP-N-acetylmuramate. UDP-N-acetylmuramate + NAD+ <=> UDP-N-acetyl-3-(1-carboxyvinyl)-D-glucosamine + NADH + H+ (R03191, EC 1.3.1.98). Catalysed by UDP-N-acetylmuramate dehydrogenase: DYST_04794. Alternatively: UDP-N-acetylmuramate + NADP+ <=> UDP-N-acetyl-3-(1-carboxyvinyl)-D-glucosamine + NADPH + H+ (R03192, EC 1.3.1.98). Catalysed by UDP-N-acetylmuramate dehydrogenase: DYST_04794.

Reaction sequence 25:
(1) Chorismate <=> Anthranilate. Chorismate + Ammonia <=> Anthranilate + Pyruvate + H2O (R00985, EC 4.1.3.27). Catalysed by anthranilate synthase component I: DYST_03659; anthranilate synthase component II: DYST_03676. Alternatively: Chorismate + L-Glutamine <=> Anthranilate + Pyruvate + L-Glutamate (R00986, EC 4.1.3.27). Catalysed by anthranilate synthase component I: DYST_03659; anthranilate synthase component II: DYST_03676.
(2) Anthranilate <=> N-(5-Phospho-D-ribosyl)anthranilate. N-(5-Phospho-D-ribosyl)anthranilate + Diphosphate <=> Anthranilate + 5-Phospho-alpha-D-ribose 1-diphosphate (R01073, EC 2.4.2.18). Catalysed by anthranilate phosphoribosyltransferase: DYST_03677.
(3) N-(5-Phospho-D-ribosyl)anthranilate <=> 1-(2-Carboxyphenylamino)-1-deoxy-D-ribulose 5-phosphate (R03509, EC 5.3.1.24). Catalysed by phosphoribosylanthranilate isomerase: trpF (DYST_01209).
(4) 1-(2-Carboxyphenylamino)-1-deoxy-D-ribulose 5-phosphate <=> Indoleglycerol phosphate. 1-(2-Carboxyphenylamino)-1-deoxy-D-ribulose 5-phosphate <=> Indoleglycerol phosphate + CO2 + H2O (R03508, EC 4.1.1.48). Catalysed by indole-3-glycerol phosphate synthase: DYST_03678.
(5) Indoleglycerol phosphate <=> L-Tryptophan. L-Serine + Indoleglycerol phosphate <=> L-Tryptophan + D-Glyceraldehyde 3-phosphate + H2O (R02722, EC 4.2.1.20). Catalysed by tryptophan synthase alpha chain: DYST_01205; tryptophan synthase beta chain: DYST_01206.

Reaction sequence 26:
(1) Acetyl-CoA + Oxaloacetate <=> Citrate. Reaction R00351 (DYST_01336, DYST_03785, DYST_01334), as in step 1 of reaction sequence 3.
(2) Citrate <=> cis-Aconitate. Reaction R01325 (DYST_00261, DYST_00264), as in step 2 of reaction sequence 3.
(3) cis-Aconitate <=> Isocitrate. Reaction R01900 (DYST_00261, DYST_00264), as in step 2 of reaction sequence 3.
(4) Isocitrate <=> Glyoxylate. Isocitrate <=> Succinate + Glyoxylate (R00479, EC 4.1.3.1). Catalysed by isocitrate/methylisocitrate lyase: DYST_03281.
(5) Acetyl-CoA + Glyoxylate <=> (S)-Malate. (S)-Malate + CoA <=> Acetyl-CoA + H2O + Glyoxylate (R00472, EC 2.3.3.9). Catalysed by malate synthase: DYST_03282.
(6) (S)-Malate <=> Oxaloacetate. Reaction R00342 (DYST_01340), as in step 10 of reaction sequence 3.

Reaction sequence 27:
(1) L-Aspartate <=> 4-Phospho-L-aspartate. Reaction R00480 (DYST_04092), as in step 1 of reaction sequence 12.
(2) 4-Phospho-L-aspartate <=> L-Aspartate 4-semialdehyde. Reaction R02291 (DYST_01213), as in step 2 of reaction sequence 12.
(3) L-Aspartate 4-semialdehyde <=> L-Homoserine. L-Homoserine + NAD+ <=> L-Aspartate 4-semialdehyde + NADH + H+ (R01773, EC 1.1.1.3). Catalysed by homoserine dehydrogenase: DYST_02073, DYST_02873. Alternatively: L-Homoserine + NADP+ <=> L-Aspartate 4-semialdehyde + NADPH + H+ (R01775, EC 1.1.1.3). Catalysed by homoserine dehydrogenase: DYST_02073, DYST_02873.
(4) L-Homoserine <=> O-Phospho-L-homoserine. ATP + L-Homoserine <=> ADP + O-Phospho-L-homoserine (R01771, EC 2.7.1.39). Catalysed by homoserine kinase: DYST_02874.
(5) O-Phospho-L-homoserine <=> L-Threonine. O-Phospho-L-homoserine + H2O <=> L-Threonine + Orthophosphate (R01466, EC 4.2.3.1). Catalysed by threonine synthase: DYST_02875.

Reaction sequence 28:
(1) UDP <=> dUDP. Reaction R02018 (DYST_02371, DYST_02596, DYST_02598), as in step 7 of reaction sequence 19.
(2) dUDP <=> dUTP. Reaction R02331 (DYST_00441), as in step 8 of reaction sequence 19.
(3) dUTP <=> dUMP. dUTP + H2O <=> dUMP + Diphosphate (R02100, EC 3.6.1.23). Catalysed by dUTP diphosphatase: DYST_02975.
(4) dUMP <=> dTMP. dUMP + 5,10-Methylenetetrahydrofolate <=> Dihydrofolate + dTMP (R02101, EC 2.1.1.45). Catalysed by thymidylate synthase: DYST_01998.
(5) dTMP <=> dTDP. ATP + dTMP <=> ADP + dTDP (R02094, EC 2.7.4.9). Catalysed by dTMP kinase: DYST_04902.
(6) dTDP <=> dTTP. ATP + dTDP <=> ADP + dTTP (R02093, EC 2.7.4.6). Catalysed by nucleoside-diphosphate kinase: DYST_00441.

Reaction sequence 29:
(1) IMP <=> Xanthosine 5'-phosphate. IMP + NAD+ + H2O <=> Xanthosine 5'-phosphate + NADH + H+ (R01130, EC 1.1.1.205). Catalysed by IMP dehydrogenase: DYST_00452.
(2) Xanthosine 5'-phosphate <=> GMP. ATP + Xanthosine 5'-phosphate + Ammonia <=> AMP + Diphosphate + GMP (R01230, EC 6.3.5.2). Catalysed by GMP synthase (glutamine-hydrolysing): DYST_00453, DYST_02956. Alternatively: ATP + Xanthosine 5'-phosphate + L-Glutamine + H2O <=> AMP + Diphosphate + GMP + L-Glutamate (R01231, EC 6.3.5.2). Catalysed by GMP synthase (glutamine-hydrolysing): DYST_00453, DYST_02956.
(3) GMP <=> GDP. ATP + GMP <=> ADP + GDP (R00332, EC 2.7.4.8). Catalysed by guanylate kinase: DYST_03770.
(4) GDP <=> GTP. ATP + GDP <=> ADP + GTP (R00330, EC 2.7.4.6). Catalysed by nucleoside-diphosphate kinase: DYST_00441.

Reaction sequence 30:
(1) UMP <=> UDP. ATP + UMP <=> ADP + UDP (R00158, EC 2.7.4.22). Catalysed by uridylate kinase: DYST_04487.
(2) UDP <=> UTP. ATP + UDP <=> ADP + UTP (R00156, EC 2.7.4.6). Catalysed by nucleoside-diphosphate kinase: DYST_00441.
(3) UTP <=> CTP. ATP + UTP + Ammonia <=> ADP + Orthophosphate + CTP (R00571, EC 6.3.4.2). Catalysed by CTP synthase: DYST_01034. Alternatively: ATP + UTP + L-Glutamine + H2O <=> ADP + Orthophosphate + CTP + L-Glutamate (R00573, EC 6.3.4.2). Catalysed by CTP synthase: DYST_01034.
(4) CTP <=> CDP. ATP + CDP <=> ADP + CTP (R00570, EC 2.7.4.6). Catalysed by nucleoside-diphosphate kinase: DYST_00441.

Reaction sequence 31:
(1) L-Tyrosine <=> 3-(4-Hydroxyphenyl)pyruvate. L-Tyrosine + 2-Oxoglutarate <=> 3-(4-Hydroxyphenyl)pyruvate + L-Glutamate (R00734, EC 2.6.1.1, 2.6.1.57, 2.6.1.9). Catalysed by aspartate aminotransferase: DYST_01341; histidinol-phosphate aminotransferase: DYST_01064; aromatic-amino-acid transaminase: DYST_03306.
(2) 3-(4-Hydroxyphenyl)pyruvate <=> Homogentisate. 3-(4-Hydroxyphenyl)pyruvate + Oxygen <=> Homogentisate + CO2 (R02521, EC 1.13.11.27). Catalysed by 4-hydroxyphenylpyruvate dioxygenase: DYST_02170.
(3) Homogentisate <=> 4-Maleylacetoacetate. Homogentisate + Oxygen <=> 4-Maleylacetoacetate (R02519, EC 1.13.11.5). Catalysed by homogentisate 1,2-dioxygenase: DYST_02168.
(4) 4-Maleylacetoacetate <=> 4-Fumarylacetoacetate (R03181, EC 5.2.1.2). Catalysed by maleylacetoacetate isomerase: DYST_02150.
(5) 4-Fumarylacetoacetate <=> Acetoacetate + Fumarate. Acetoacetate + Fumarate <=> 4-Fumarylacetoacetate + H2O (R01364, EC 3.7.1.2). Catalysed by fumarylacetoacetate (FAA) hydrolase: DYST_02167.

Reaction sequence 32:
(1) L-Histidine <=> Urocanate. L-Histidine <=> Urocanate + Ammonia (R01168, EC 4.3.1.3). Catalysed by histidine ammonia-lyase: DYST_01071.
(2) Urocanate <=> 4-Imidazolone-5-propanoate. 4-Imidazolone-5-propanoate <=> Urocanate + H2O (R02914, EC 4.2.1.49). Catalysed by urocanate hydratase: DYST_01163.
(3) 4-Imidazolone-5-propanoate <=> N-Formimino-L-glutamate. 4-Imidazolone-5-propanoate + H2O <=> N-Formimino-L-glutamate (R02288, EC 3.5.2.7). Catalysed by imidazolonepropionase: DYST_01187.
(4) N-Formimino-L-glutamate <=> N-Formyl-L-glutamate. N-Formimino-L-glutamate + H2O <=> N-Formyl-L-glutamate + Ammonia (R02286, EC 3.5.3.13). Catalysed by formimidoylglutamate deiminase: DYST_01184.
(5) N-Formyl-L-glutamate <=> L-Glutamate. N-Formyl-L-glutamate + H2O <=> Formate + L-Glutamate (R00525, EC 3.5.1.68). Catalysed by N-formylglutamate deformylase: DYST_01724.

Reaction sequence 33:
(1) L-Valine <=> 3-Methyl-2-oxobutanoic acid. Reaction R01214 (DYST_02890, DYST_03827), as in step 5 of reaction sequence 7.
(2) 3-Methyl-2-oxobutanoic acid <=> 2-Dehydropantoate. 5,10-Methylenetetrahydrofolate + 3-Methyl-2-oxobutanoic acid + H2O <=> Tetrahydrofolate + 2-Dehydropantoate (R01226, EC 2.1.2.11). Catalysed by 3-methyl-2-oxobutanoate hydroxymethyltransferase: DYST_04618.
(3) 2-Dehydropantoate <=> (R)-Pantoate. (R)-Pantoate + NADP+ <=> 2-Dehydropantoate + NADPH + H+ (R02472, EC 1.1.1.169). Catalysed by 2-dehydropantoate 2-reductase: DYST_01783, DYST_03630.
(4) New starting compound: L-Aspartate <=> beta-Alanine. L-Aspartate <=> beta-Alanine + CO2 (R00489, EC 4.1.1.11). Catalysed by aspartate 1-decarboxylase: DYST_04620.
(5) (R)-Pantoate + beta-Alanine <=> Pantothenate. ATP + (R)-Pantoate + beta-Alanine <=> AMP + Diphosphate + Pantothenate (R02473, EC 6.3.2.1). Catalysed by pantoate--beta-alanine ligase: DYST_04619.

Reaction sequence 34:
(1) Pantothenate <=> D-4'-Phosphopantothenate. ATP + Pantothenate <=> ADP + D-4'-Phosphopantothenate (R03018, EC 2.7.1.33). Catalysed by type III pantothenate kinase: DYST_02191.
(2) D-4'-Phosphopantothenate <=> (R)-4'-Phosphopantothenoyl-L-cysteine. CTP + D-4'-Phosphopantothenate + L-Cysteine <=> CMP + Diphosphate + (R)-4'-Phosphopantothenoyl-L-cysteine (R04231, EC 6.3.2.5). Catalysed by phosphopantothenoylcysteine decarboxylase / phosphopantothenate---cysteine ligase: DYST_02976.
(3) (R)-4'-Phosphopantothenoyl-L-cysteine <=> Pantetheine 4'-phosphate. (R)-4'-Phosphopantothenoyl-L-cysteine <=> Pantetheine 4'-phosphate + CO2 (R03269, EC 4.1.1.36). Catalysed by phosphopantothenoylcysteine decarboxylase / phosphopantothenate---cysteine ligase: DYST_02976.
(4) Pantetheine 4'-phosphate <=> Dephospho-CoA. ATP + Pantetheine 4'-phosphate <=> Diphosphate + Dephospho-CoA (R03035, EC 2.7.7.3). Catalysed by pantetheine-phosphate adenylyltransferase: DYST_04170.
(5) Dephospho-CoA <=> CoA. ATP + Dephospho-CoA <=> ADP + CoA (R00130, EC 2.7.1.24). Catalysed by dephospho-CoA kinase: DYST_01995.

Reaction sequence 35:
(1) Pimeloyl-[acyl-carrier protein] <=> 8-Amino-7-oxononanoate. Pimeloyl-[acyl-carrier protein] + L-Alanine <=> 8-Amino-7-oxononanoate + Acyl-carrier protein + CO2 (R10124, EC 2.3.1.47). Catalysed by 8-amino-7-oxononanoate synthase: DYST_02931.
(2) New starting compound: Pimeloyl-CoA <=> 8-Amino-7-oxononanoate. Pimeloyl-CoA + L-Alanine <=> 8-Amino-7-oxononanoate + CoA + CO2 (R03210, EC 2.3.1.47). Catalysed by 8-amino-7-oxononanoate synthase: DYST_02931.
(3) 8-Amino-7-oxononanoate <=> 7,8-Diaminononanoate. S-Adenosyl-L-methionine + 8-Amino-7-oxononanoate <=> S-Adenosyl-4-methylthio-2-oxobutanoate + 7,8-Diaminononanoate (R03231, EC 2.6.1.62). Catalysed by adenosylmethionine---8-amino-7-oxononanoate aminotransferase: DYST_02028.
(4) 7,8-Diaminononanoate <=> Dethiobiotin. ATP + 7,8-Diaminononanoate + CO2 <=> ADP + Orthophosphate + Dethiobiotin (R03182, EC 6.3.3.3). Catalysed by dethiobiotin synthetase: DYST_03503.
(5) Dethiobiotin <=> Biotin. Dethiobiotin + Sulfur donor + 2 S-Adenosyl-L-methionine + 2 e- + 2 H+ <=> Biotin + 2 L-Methionine + 2 5'-Deoxyadenosine (R01078, EC 2.8.1.6). Catalysed by biotin synthase: DYST_02930.

Reaction sequence 36:
(1) D-Galactonate <=> 2-Dehydro-3-deoxy-D-galactonate. D-Galactonate <=> 2-Dehydro-3-deoxy-D-galactonate + H2O (R03033, EC 4.2.1.6). Catalysed by galactonate dehydratase: DYST_00358, DYST_00565, DYST_01453, DYST_03392.
(2) 2-Dehydro-3-deoxy-D-galactonate <=> 2-Dehydro-3-deoxy-6-phospho-D-galactonate. ATP + 2-Dehydro-3-deoxy-D-galactonate <=> ADP + 2-Dehydro-3-deoxy-6-phospho-D-galactonate (R03387, EC 2.7.1.58). Catalysed by 2-dehydro-3-deoxygalactonokinase: DYST_00567, DYST_03394.
(3) 2-Dehydro-3-deoxy-6-phospho-D-galactonate <=> D-Glyceraldehyde 3-phosphate. 2-Dehydro-3-deoxy-6-phospho-D-galactonate <=> Pyruvate + D-Glyceraldehyde 3-phosphate (R01064, EC 4.1.2.21). Catalysed by 2-dehydro-3-deoxyphosphogalactonate aldolase: DYST_00566, DYST_03393.
(4) D-Glyceraldehyde 3-phosphate <=> 3-Phospho-D-glyceroyl phosphate. Reaction R01061 (DYST_02161), as in step 6 of reaction sequence 11.
(5) 3-Phospho-D-glyceroyl phosphate <=> 3-Phospho-D-glycerate. Reaction R01512 (DYST_02151), as in step 7 of reaction sequence 11.

Reaction sequence 37:
(1) L-Methionine <=> S-Adenosyl-L-methionine. Reaction R00177 (DYST_03850), as in step 1 of reaction sequence 10.
(2) S-Adenosyl-L-methionine <=> S-Adenosyl-L-homocysteine. S-Adenosyl-L-methionine + DNA cytosine <=> S-Adenosyl-L-homocysteine + 5-Methylcytosine in DNA (R04858, EC 2.1.1.37). Catalysed by DNA (cytosine-5)-methyltransferase 1: DYST_01302.
(3) S-Adenosyl-L-homocysteine <=> L-Homocysteine. S-Adenosyl-L-homocysteine + H2O <=> Adenosine + L-Homocysteine (R00192, EC 3.13.2.1). Catalysed by adenosylhomocysteinase: DYST_03841.
(4) L-Serine + L-Homocysteine <=> L-Cystathionine. L-Serine + L-Homocysteine <=> L-Cystathionine + H2O (R01290, EC 4.2.1.22). Catalysed by cystathionine beta-synthase: DYST_02144.

Reaction sequence 38:
(1) IMP <=> N6-(1,2-Dicarboxyethyl)-AMP. GTP + IMP + L-Aspartate <=> GDP + Orthophosphate + N6-(1,2-Dicarboxyethyl)-AMP (R01135, EC 6.3.4.4). Catalysed by adenylosuccinate synthase: DYST_01306.
(2) N6-(1,2-Dicarboxyethyl)-AMP <=> AMP. N6-(1,2-Dicarboxyethyl)-AMP <=> Fumarate + AMP (R01083, EC 4.3.2.2). Catalysed by adenylosuccinate lyase: DYST_00038.
(3) AMP <=> ADP. ATP + AMP <=> 2 ADP (R00127, EC 2.7.4.3). Catalysed by adenylate kinase: DYST_02414.
(4) ADP <=> ATP. ATP + NDP <=> ADP + Nucleoside triphosphate (R00331, EC 2.7.4.6). Catalysed by nucleoside-diphosphate kinase: DYST_00441.

Reaction sequence 39:
(1) D-Ribulose 5-phosphate <=> D-Arabinose 5-phosphate. D-Arabinose 5-phosphate <=> D-Ribulose 5-phosphate (R01530, EC 5.3.1.13). Catalysed by arabinose-5-phosphate isomerase: DYST_04137.
(2) D-Arabinose 5-phosphate <=> 3-Deoxy-D-manno-octulosonate 8-phosphate. 3-Deoxy-D-manno-octulosonate 8-phosphate + Orthophosphate <=> Phosphoenolpyruvate + D-Arabinose 5-phosphate + H2O (R03254, EC 2.5.1.55). Catalysed by 2-dehydro-3-deoxyphosphooctonate aldolase (KDO 8-P synthase): DYST_01033.
(3) 3-Deoxy-D-manno-octulosonate 8-phosphate <=> 3-Deoxy-D-manno-octulosonate. 3-Deoxy-D-manno-octulosonate 8-phosphate + H2O <=> 3-Deoxy-D-manno-octulosonate + Orthophosphate (R03350, EC 3.1.3.45). Catalysed by 3-deoxy-D-manno-octulosonate 8-phosphate phosphatase (KDO 8-P phosphatase): DYST_04136.
(4) 3-Deoxy-D-manno-octulosonate <=> CMP-3-deoxy-D-manno-octulosonate. CTP + 3-Deoxy-D-manno-octulosonate <=> Diphosphate + CMP-3-deoxy-D-manno-octulosonate (R03351, EC 2.7.7.38). Catalysed by 3-deoxy-manno-octulosonate cytidylyltransferase (CMP-KDO synthetase): DYST_00423.

Reaction sequence 40:
(1) beta-D-Glucose 6-phosphate <=> D-Glucono-1,5-lactone 6-phosphate. Reaction R02736 (DYST_00298, DYST_03176), as in step 1 of reaction sequence 6.
(2) D-Glucono-1,5-lactone 6-phosphate <=> 6-Phospho-D-gluconate. Reaction R02035 (nagB), as in step 2 of reaction sequence 6.
(3) 6-Phospho-D-gluconate <=> 2-Dehydro-3-deoxy-6-phospho-D-gluconate. 6-Phospho-D-gluconate <=> 2-Dehydro-3-deoxy-6-phospho-D-gluconate + H2O (R02036, EC 4.2.1.12). Catalysed by phosphogluconate dehydratase: DYST_03178.
(4) 2-Dehydro-3-deoxy-6-phospho-D-gluconate <=> D-Glyceraldehyde 3-phosphate + Pyruvate (R05605, EC 4.1.2.14). Catalysed by 2-dehydro-3-deoxyphosphogluconate aldolase / (4S)-4-hydroxy-2-oxoglutarate aldolase: DYST_03179.

Reaction sequence 41:
(1) Sulfate <=> Adenylyl sulfate. ATP + Sulfate <=> Diphosphate + Adenylyl sulfate (R00529, EC 2.7.7.4). Catalysed by bifunctional enzyme CysN/CysC: DYST_02109; sulfate adenylyltransferase subunit 2: DYST_02110; sulfate adenylyltransferase: DYST_00031.
(2) Adenylyl sulfate <=> 3'-Phosphoadenylyl sulfate. ATP + Adenylyl sulfate <=> ADP + 3'-Phosphoadenylyl sulfate (R00509, EC 2.7.1.25). Catalysed by bifunctional enzyme CysN/CysC: DYST_02109.
(3) 3'-Phosphoadenylyl sulfate <=> Sulfite. Thioredoxin + 3'-Phosphoadenylyl sulfate <=> Thioredoxin disulfide + Sulfite + Adenosine 3',5'-bisphosphate (R02021, EC 1.8.4.8). Catalysed by phosphoadenosine phosphosulfate reductase: DYST_00030.
(4) Sulfite <=> Hydrogen sulfide. Hydrogen sulfide + 3 NADP+ + 3 H2O <=> Sulfite + 3 NADPH + 3 H+ (R00858, EC 1.8.1.2). Catalysed by sulfite reductase (NADPH) flavoprotein alpha-component: DYST_00028, DYST_01808; sulfite reductase (NADPH) hemoprotein beta-component: DYST_00029.

Reaction sequence 42:
(1) Glycine + Lipoylprotein <=> [Protein]-S8-aminomethyldihydrolipoyllysine + CO2 (R03425, EC 1.4.4.2). Catalysed by glycine cleavage system P protein (glycine dehydrogenase): DYST_01290.
(2) [Protein]-S8-aminomethyldihydrolipoyllysine + Tetrahydrofolate <=> Dihydrolipoylprotein + 5,10-Methylenetetrahydrofolate + Ammonia (R04125, EC 2.1.2.10). Catalysed by glycine cleavage system T protein (aminomethyltransferase): DYST_02108.
(3) Dihydrolipoylprotein <=> Lipoylprotein. Dihydrolipoylprotein + NAD+ <=> Lipoylprotein + NADH + H+ (R03815, EC 1.8.1.4). Catalysed by dihydrolipoyl dehydrogenase: DYST_00022, DYST_03635.
(4) From the substrate of step 2: Glycine + Tetrahydrofolate <=> Ammonia + 5,10-Methylenetetrahydrofolate. Glycine + Tetrahydrofolate + NAD+ <=> 5,10-Methylenetetrahydrofolate + Ammonia + CO2 + NADH + H+ (R01221, EC 1.4.1.27). Catalysed by glycine cleavage system P protein (glycine dehydrogenase): DYST_01290; dihydrolipoyl dehydrogenase: DYST_00022, DYST_03635; glycine cleavage system T protein (aminomethyltransferase): DYST_02108; glycine cleavage system H protein: DYST_02107.

Reaction sequence 43:
(1) 3-Methyl-2-oxobutanoic acid + Acetyl-CoA <=> alpha-Isopropylmalate. alpha-Isopropylmalate + CoA <=> Acetyl-CoA + 3-Methyl-2-oxobutanoic acid + H2O (R01213, EC 2.3.3.13). Catalysed by 2-isopropylmalate synthase: DYST_02889.
(2) alpha-Isopropylmalate => (2R,3S)-3-Isopropylmalate. alpha-Isopropylmalate <=> 2-Isopropylmaleate + H2O (R03968, EC 4.2.1.33). Catalysed by 3-isopropylmalate/(R)-2-methylmalate dehydratase large subunit: DYST_02892; 3-isopropylmalate/(R)-2-methylmalate dehydratase small subunit: DYST_02893. Then: (2R,3S)-3-Isopropylmalate <=> 2-Isopropylmaleate + H2O (R04001, EC 4.2.1.33). Catalysed by 3-isopropylmalate/(R)-2-methylmalate dehydratase large subunit: DYST_02892; 3-isopropylmalate/(R)-2-methylmalate dehydratase small subunit: DYST_02893.
(3) (2R,3S)-3-Isopropylmalate <=> 4-Methyl-2-oxopentanoate. (2R,3S)-3-Isopropylmalate + NAD+ <=> (2S)-2-Isopropyl-3-oxosuccinate + NADH + H+ (R04426, EC 1.1.1.85). Catalysed by 3-isopropylmalate dehydrogenase: DYST_02894. Then: 4-Methyl-2-oxopentanoate + CO2 <=> (2S)-2-Isopropyl-3-oxosuccinate (R01652). Non-enzymatic.

The pathway described above: Metabolic pathways - Dyella terrae
KEGG pathway dta01100
